Propanoate metabolism in Yersinia pseudotuberculosis IP 32953
Subsystem of AGORA2 Yersinia pseudotuberculosis IP 32953, a genome-scale metabolic model of Yersinia pseudotuberculosis IP 32953, version 2.01. It holds 11 reactions and 18 genes.

- 2-Hydroxybutyrate + NAD+ ⇌ 2-Oxobutanoate + H+ + NADH in the cytosol. 2-Hydroxybutyrate:NAD+ Oxidoreductase (EC 1.1.1.27), encoded by BZ17_RS05215. Rhea 36374; KEGG R01000; MetaNetX MNXR94796.
- 2-Oxobutanoate + CoA → Formate + Propanoyl-CoA in the cytosol. 2-Oxobutanoate formate lyase (EC 2.3.1.54), encoded by BZ17_RS06120. MetaNetX MNXR3938.
- H2O + Oxaloacetate + Propanoyl-CoA → 2-methylcitrate(3-) + CoA + H+ in the cytosol. 2-Methylcitrate Synthase (EC 2.3.3.5), encoded by BZ17_RS15500. Rhea 23783; KEGG R00931; MetaNetX MNXR101417.
- phosphate + Propanoyl-CoA → CoA + Propanoyl phosphate in the cytosol. Phosphate acetyltransferase (EC 2.3.1.8), encoded by pta or BZ17_RS21150. MetaNetX MNXR4501.
- ADP + Propanoyl phosphate ⇌ ATP + Propionate in the cytosol. Propionate kinase (EC 2.7.2.1), encoded by BZ17_RS21155 or WP_011192678.1. MetaNetX MNXR4375.
- ATP + CoA + Propionate → ADP + phosphate + Propanoyl-CoA in the cytosol. Acetate Coenzyme A Ligase (ADP-Forming) (EC 6.2.1.13), encoded by (acs or BZ17_RS12050) and unknown gene. MetaNetX MNXR95221.
- (S)-methylmalonyl-CoA(5-) + Pyruvate ⇌ Oxaloacetate + Propanoyl-CoA in the cytosol. S 2 Methyl 3 oxopropanoyl CoA pyruvate carboxyltransferase, encoded by WP_011193148.1 or BZ17_RS16155. MetaNetX MNXR84576.
- Malonyl-CoA + Pyruvate ⇌ Acetyl-CoA + Oxaloacetate in the cytosol. Malonyl CoA pyruvate carboxytransferase, encoded by BZ17_RS16155 or WP_011193148.1. MetaNetX MNXR14578.
- 3-hydroxypropionate + NAD+ ⇌ H+ + 3-oxopropanoate + NADH in the cytosol. 3-Hydroxypropionate Dehydrogenase (EC 1.1.1.59), encoded by BZ17_RS01920. MetaNetX MNXR161.
- CoA + 3-oxopropanoate + NADP+ ⇌ H+ + Malonyl-CoA + NADPH in the cytosol. 3-Oxopropanoate:NADP+ oxidoreductase (decarboxylating, CoA-acetylating), encoded by EL213_RS06985 or BZ17_RS14770 or WP_011193254.1. MetaNetX MNXR8994.
- Acetoacetate + ATP + CoA → Acetoacetyl-CoA + AMP + Diphosphate in the cytosol. Acetoacetyl Coenzyme A:Acetate Coa-Transferase (EC 6.2.1.16), encoded by unknown gene and (BZ17_RS10115 or BZ17_RS02625 or fadD). Rhea 16120; KEGG R01357; MetaNetX MNXR95136.